SRR9274702.asm1 (Gibbons-Lab/2021_microbiome_course_data): Alternate Carbon Metabolism
Organism: an organism or community that the file does not name
105 reactions and 76 genes.
The model file names no subsystems; reactions are grouped by the subsystem or pathway that their identifiers have in BiGG, VMH, KEGG or MetaCyc, so a group may be only a fragment of its pathway.

1. S-Propane-1,2-diol facilitated transport (12PPDt)
   (S)-Propane-1,2-diol [extracellular space] <-> (S)-Propane-1,2-diol [cytosol]
   Genes: k141_28_69

2. Lacaldehyde reductase (S-propane-1,2-diol forming) (LCARS), EC 1.1.1.77
   H+ + L-Lactaldehyde + Nicotinamide adenine dinucleotide - reduced <-> (S)-Propane-1,2-diol + Nicotinamide adenine dinucleotide  (cytosol)
   Genes: k141_47_158 or k141_47_63 or k141_53_31 or k141_69_57

3. 2-dehydro-3-deoxy-D-arabinonate Aldolase (2DDARAA)
   2-dehydro-3-deoxy-D-arabinonate <-> Glycolaldehyde + Pyruvate  (cytosol)
   Genes: k141_52_17

4. 2-dehydro-D-gluconate reductase (NADH) (2DGLCNRx)
   2-Dehydro-D-gluconate + H+ + Nicotinamide adenine dinucleotide - reduced -> D-Gluconate + Nicotinamide adenine dinucleotide  (cytosol)
   Genes: k141_26_68

5. 5-keto-D-gluconate 5-reductase (5DKGR)
   D-Gluconate + Nicotinamide adenine dinucleotide <-> 5-Dehydro-D-gluconate + H+ + Nicotinamide adenine dinucleotide - reduced  (cytosol)
   Genes: k141_22_5

6. 5-dehydro-D-gluconate reductase (5DGLCNR), EC 1.1.1.69
   5-Dehydro-D-gluconate + H+ + Nicotinamide adenine dinucleotide phosphate - reduced -> D-Gluconate + Nicotinamide adenine dinucleotide phosphate  (cytosol)
   Genes: k141_22_5

7. Gluconokinase (GNK), EC 2.7.1.12
   ATP + D-Gluconate -> 6-Phospho-D-gluconate + ADP + H+  (cytosol)
   Genes: k141_19_12 or k141_63_23

8. Phosphogluconate phosphatase (GNP)
   6-Phospho-D-gluconate + H2O -> D-Gluconate + Phosphate  (cytosol)
   Genes: k141_55_40

9. L-idonate 5-dehydrogenase (IDOND), EC 1.1.1.264, 1.1.1.366
   5-Dehydro-D-gluconate + H+ + Nicotinamide adenine dinucleotide - reduced <-> L-Idonate + Nicotinamide adenine dinucleotide  (cytosol)

10. 2-dehydro-D-gluconate reductase (NADPH) (2DGLCNRy), EC 1.1.1.215
   2-Dehydro-D-gluconate + H+ + Nicotinamide adenine dinucleotide phosphate - reduced -> D-Gluconate + Nicotinamide adenine dinucleotide phosphate  (cytosol)
   Genes: k141_26_68

11. N-Acetylneuraminate lyase (ACNML), EC 4.1.3.3
   N-Acetylneuraminate -> N-Acetyl-D-mannosamine + Pyruvate  (cytosol)
   Genes: k141_52_17

12. N-acetyl-D-mannosamine kinase (AMANK), EC 2.7.1.60
   N-Acetyl-D-mannosamine + ATP -> N-Acetyl-D-mannosamine 6-phosphate + ADP + H+  (cytosol)
   Genes: k141_47_19 or k141_47_46

13. N-acetylmannosamine 6-phosphate epimerase (AMANAPEr), EC 5.1.3.9
   N-Acetyl-D-mannosamine 6-phosphate <-> N-Acetyl-D-glucosamine 6-phosphate  (cytosol)

14. N-acetylglucosamine-6-phosphate deacetylase (AGDC), EC 3.5.1.25
   N-Acetyl-D-glucosamine 6-phosphate + H2O -> Acetate + D-Glucosamine 6-phosphate  (cytosol)
   Genes: k141_65_157

15. Glucosamine-6-phosphate deaminase (G6PDA), EC 3.5.99.6
   D-Glucosamine 6-phosphate + H2O -> D-Fructose 6-phosphate + Ammonium  (cytosol)
   Genes: k141_65_158

16. D-fructose 6-phosphate phosphatase (F6PP)
   D-Fructose 6-phosphate + H2O -> D-Fructose + Phosphate  (cytosol)
   Genes: k141_53_117 or k141_69_62

17. Hexokinase (D-fructose:ATP) (HEX7), EC 2.7.1.1, 2.7.1.4
   ATP + D-Fructose -> ADP + D-Fructose 6-phosphate + H+  (cytosol)
   Genes: k141_21_3 or k141_21_5 or k141_47_44 or k141_65_70

18. Mannose-6-phosphate isomerase (MAN6PI), EC 5.3.1.8
   D-Mannose 6-phosphate <-> D-Fructose 6-phosphate  (cytosol)
   Genes: k141_12_2 or k141_50_65

19. Sorbitol-6-phosphate dehydrogenase (SBTPD), EC 1.1.1.140
   Nicotinamide adenine dinucleotide + D-Sorbitol 6-phosphate <-> D-Fructose 6-phosphate + H+ + Nicotinamide adenine dinucleotide - reduced  (cytosol)

20. Xylose isomerase (XYLI2), EC 5.3.1.5
   D-Glucose <-> D-Fructose  (cytosol)
   Genes: k141_47_33

21. Adenosine hydrolase (ADNUC), EC 3.2.2.1, 3.2.2.7, 3.2.2.8
   Adenosine + H2O -> Adenine + D-Ribose  (cytosol)
   Genes: k141_16_57 or k141_26_132 or k141_70_24

22. Ribokinase (RBK), EC 2.7.1.15
   ATP + D-Ribose -> ADP + H+ + Alpha-D-Ribose 5-phosphate  (cytosol)
   Genes: k141_16_59 or k141_65_70

23. Phosphopentomutase (PPM), EC 5.4.2.2, 5.4.2.7
   Alpha-D-Ribose 1-phosphate <-> Alpha-D-Ribose 5-phosphate  (cytosol)
   Genes: k141_47_105 or k141_52_23

24. Ribose 5-phosphate phosphatase (R5PP)
   H2O + Alpha-D-Ribose 5-phosphate -> Phosphate + D-Ribose  (cytosol)
   Genes: k141_53_117 or k141_69_62

25. Alcohol dehydrogenase (methanol) (ALCD1), EC 1.1.1.244
   Methanol + Nicotinamide adenine dinucleotide <-> Formaldehyde + H+ + Nicotinamide adenine dinucleotide - reduced  (cytosol)
   Genes: k141_47_158 or k141_47_63 or k141_69_57

26. Alcohol dehydrogenase (butanol) (ALCD4), EC 1.1.1.-
   Butanol + Nicotinamide adenine dinucleotide <-> Butanal + H+ + Nicotinamide adenine dinucleotide - reduced  (cytosol)
   Genes: k141_47_154 or k141_47_63

27. Aldehyde dehydrogenase (butanal, NAD) (ALDD4)
   Butanal + H2O + Nicotinamide adenine dinucleotide -> Butyrate (n-C4:0) + 2 H+ + Nicotinamide adenine dinucleotide - reduced  (cytosol)
   Genes: k141_53_31

28. Aldehyde dehydrogenase (phenylacetaldehyde, NAD) (ALDD19xr), EC 1.2.1.39, 1.2.1.5
   H2O + Nicotinamide adenine dinucleotide + Phenylacetaldehyde <-> 2 H+ + Nicotinamide adenine dinucleotide - reduced + Phenylacetic acid  (cytosol)
   Genes: k141_53_31

29. L-arabinose isomerase (ARAI), EC 5.3.1.4, 5.3.1.5
   L-Arabinose <-> L-Ribulose  (cytosol)
   Genes: k141_63_21

30. L-ribulokinase (L-ribulose) (RBK_L1), EC 2.7.1.16
   ATP + L-Ribulose -> ADP + H+ + L-Ribulose 5-phosphate  (cytosol)
   Genes: k141_21_44 or k141_63_23

31. L-ribulose-phosphate 4-epimerase (RBP4E), EC 5.1.3.4
   L-Ribulose 5-phosphate <-> D-Xylulose 5-phosphate  (cytosol)
   Genes: k141_31_12 or k141_63_22

32. L-ascorbate 6-phosphate lactonase (ASCBPL), EC 3.1.1.-
   L-ascorbate-6-phosphate + H2O -> 3-keto-L-gulonate-6-phosphate + H+  (cytosol)

33. 3-keto-L-gulonate 6-phosphate decarboxylase (KG6PDC), EC 4.1.1.85
   3-keto-L-gulonate-6-phosphate + H+ -> CO2 + L-Xylulose 5-phosphate  (cytosol)

34. L-xylulose 5-phosphate 3-epimerase (X5PL3E), EC 5.-.-.-, 5.1.3.22
   L-Xylulose 5-phosphate -> L-Ribulose 5-phosphate  (cytosol)

35. 6-phospho-beta-glucosidase (BGLA1)
   6-Phospho-beta-D-glucosyl-(1,4)-D-glucose + H2O -> D-Glucose 6-phosphate + D-Glucose  (cytosol)

36. Phosphoglucomutase (PGMT), EC 5.4.2.2, 5.4.2.5, 5.4.2.8
   D-Glucose 1-phosphate <-> D-Glucose 6-phosphate  (cytosol)
   Genes: k141_47_105 or k141_52_23 or k141_55_40

37. 3,5-cyclic-nucleotide phosphodiesterase (CDGUNPD)
   Cyclic diguanosine monophosphate + H2O -> 5-Phosphoguanylyl(3->5)guanosine + H+  (cytosol)
   Genes: k141_26_36

38. Cytidine hydrolase (CYTDH), EC 3.2.2.3, 3.2.2.8
   Cytidine + H2O -> Cytosine + D-Ribose  (cytosol)
   Genes: k141_16_57

39. Diacetylchitobiose-6-phosphate hydrolase (DC6PH)
   Diacetylchitobiose-6-phosphate + H2O -> N-Acetyl-D-glucosamine 6-phosphate + N-Acetyl-D-glucosamine  (cytosol)

40. 2,5-diketo-D-gluconate reductase (DKGLCNR1)
   2,5-diketo-D-gluconate + H+ + Nicotinamide adenine dinucleotide phosphate - reduced -> 2-Dehydro-L-gulonate + Nicotinamide adenine dinucleotide phosphate  (cytosol)
   Genes: k141_21_45 or k141_63_5

41. 2-dehydro-L-gulonate reductase (NADH) (2DGULRx)
   2-Dehydro-L-gulonate + H+ + Nicotinamide adenine dinucleotide - reduced -> L-Idonate + Nicotinamide adenine dinucleotide  (cytosol)
   Genes: k141_26_68

42. 2-dehydro-L-gulonate reductase (NADPH) (2DGULRy)
   2-Dehydro-L-gulonate + H+ + Nicotinamide adenine dinucleotide phosphate - reduced -> L-Idonate + Nicotinamide adenine dinucleotide phosphate  (cytosol)
   Genes: k141_26_68

43. 2,5-diketo-D-gluconate reductase (NADH) (DKGLCNR2x)
   2,5-diketo-D-gluconate + H+ + Nicotinamide adenine dinucleotide - reduced -> 5-Dehydro-D-gluconate + Nicotinamide adenine dinucleotide  (cytosol)
   Genes: k141_26_68

44. 2,5-diketo-D-gluconate reductase (NADPH) (DKGLCNR2y), EC 1.1.1.215
   2,5-diketo-D-gluconate + H+ + Nicotinamide adenine dinucleotide phosphate - reduced -> 5-Dehydro-D-gluconate + Nicotinamide adenine dinucleotide phosphate  (cytosol)
   Genes: k141_26_68

45. Deoxyribokinase (DRBK), EC 2.7.1.15
   ATP + Deoxyribose -> 2-Deoxy-D-ribose 5-phosphate + ADP + H+  (cytosol)
   Genes: k141_16_59 or k141_65_70

46. Deoxyribose-phosphate aldolase (DRPA), EC 4.1.2.4
   2-Deoxy-D-ribose 5-phosphate -> Acetaldehyde + Glyceraldehyde 3-phosphate  (cytosol)

47. Aldehyde dehydrogenase (acetaldehyde, NAD) (ALDD2x), EC 1.2.1.3, 1.2.1.5
   Acetaldehyde + H2O + Nicotinamide adenine dinucleotide -> Acetate + 2 H+ + Nicotinamide adenine dinucleotide - reduced  (cytosol)
   Genes: k141_53_31

48. Aldehyde dehydrogenase (acetaldehyde, NADP) (ALDD2y), EC 1.2.1.-, 1.2.1.4, 1.2.1.5
   Acetaldehyde + H2O + Nicotinamide adenine dinucleotide phosphate -> Acetate + 2 H+ + Nicotinamide adenine dinucleotide phosphate - reduced  (cytosol)
   Genes: k141_53_31

49. Glyceraldehyde-3-phosphate phosphatase (GAPP)
   Glyceraldehyde 3-phosphate + H2O -> D-Glyceraldehyde + Phosphate  (cytosol)
   Genes: k141_53_117

50. Alcohol dehydrogenase (glycerol) (ALCD19), EC 1.1.1.21, 1.1.1.72
   D-Glyceraldehyde + H+ + Nicotinamide adenine dinucleotide - reduced <-> Glycerol + Nicotinamide adenine dinucleotide  (cytosol)
   Genes: k141_47_154 or k141_47_158 or k141_47_63 or k141_53_66

51. Glycerol kinase (GLYK), EC 2.7.1.30
   ATP + Glycerol -> ADP + Glycerol 3-phosphate + H+  (cytosol)
   Genes: k141_21_44

52. Glycerol-3-phosphate dehydrogenase (NADP) (G3PD2), EC 1.1.1.94
   Glycerol 3-phosphate + Nicotinamide adenine dinucleotide phosphate <-> Dihydroxyacetone phosphate + H+ + Nicotinamide adenine dinucleotide phosphate - reduced  (cytosol)
   Genes: k141_68_4

53. Alkaline phosphatase (ALKP), EC 3.1.3.1, 3.1.3.2
   Dihydroxyacetone phosphate + H2O -> Dihydroxyacetone + Phosphate  (cytosol)
   Genes: k141_26_11

54. Dihydroxyacetone phosphotransferase (DHAPT), EC 2.7.1.121
   Dihydroxyacetone + Phosphoenolpyruvate -> Dihydroxyacetone phosphate + Pyruvate  (cytosol)
   Genes: k141_28_70

55. L-fuculose 1-phosphate aldolase (FCLPA), EC 4.1.2.17
   L-Fuculose 1-phosphate <-> Dihydroxyacetone phosphate + L-Lactaldehyde  (cytosol)
   Genes: k141_63_22

56. Lactaldehyde dehydrogenase (LCADi), EC 1.2.1.22
   H2O + L-Lactaldehyde + Nicotinamide adenine dinucleotide -> 2 H+ + L-Lactate + Nicotinamide adenine dinucleotide - reduced  (cytosol)
   Genes: k141_53_31

57. Lacaldehyde reductase (S-propane-1,2-diol forming) (LCARSyi)
   H+ + L-Lactaldehyde + Nicotinamide adenine dinucleotide phosphate - reduced -> (S)-Propane-1,2-diol + Nicotinamide adenine dinucleotide phosphate  (cytosol)
   Genes: k141_69_57

58. D-fructose 1-phosphate phosphatase (F1PP)
   D-Fructose 1-phosphate + H2O -> D-Fructose + Phosphate  (cytosol)
   Genes: k141_53_117 or k141_69_62

59. Beta-fructofuranosidase (FFSD), EC 3.2.1.26
   H2O + Sucrose 6-phosphate -> D-Fructose + D-Glucose 6-phosphate  (cytosol)
   Genes: k141_26_135

60. A-galactosidase (melibiose) (GALS3), EC 3.2.1.22
   H2O + Melibiose -> D-Galactose + D-Glucose  (cytosol)
   Genes: k141_3_17

61. Galactokinase (GALKr), EC 2.7.1.6
   ATP + D-Galactose <-> ADP + Alpha-D-Galactose 1-phosphate + H+  (cytosol)
   Genes: k141_40_28

62. UDPglucose--hexose-1-phosphate uridylyltransferase (UGLT), EC 2.7.7.12
   Alpha-D-Galactose 1-phosphate + UDPglucose <-> D-Glucose 1-phosphate + UDPgalactose  (cytosol)
   Genes: k141_40_27

63. Maltodextrin phosphorylase (maltopentaose) (MLTP1), EC 2.4.1.1
   Maltopentaose + Phosphate <-> D-Glucose 1-phosphate + Maltotetraose  (cytosol)
   Genes: k141_8_26

64. Maltodextrin phosphorylase (maltohexaose) (MLTP2), EC 2.4.1.1
   Maltohexaose + Phosphate <-> D-Glucose 1-phosphate + Maltopentaose  (cytosol)
   Genes: k141_8_26

65. Maltodextrin phosphorylase (maltoheptaose) (MLTP3), EC 2.4.1.1
   Maltoheptaose + Phosphate <-> D-Glucose 1-phosphate + Maltohexaose  (cytosol)
   Genes: k141_8_26

66. Amylomaltase (maltohexaose) (AMALT4), EC 2.4.1.25
   Maltose + Maltohexaose -> D-Glucose + Maltoheptaose  (cytosol)
   Genes: k141_47_166 or k141_55_55

67. Maltodextrin glucosidase (maltoheptaose) (MLTG5), EC 3.2.1.20
   H2O + Maltoheptaose -> D-Glucose + Maltohexaose  (cytosol)
   Genes: k141_3_3 or k141_41_28

68. Maltodextrin glucosidase (maltohexaose) (MLTG4), EC 3.2.1.20
   H2O + Maltohexaose -> D-Glucose + Maltopentaose  (cytosol)
   Genes: k141_3_3 or k141_41_28

69. Amylomaltase (maltopentaose) (AMALT3), EC 2.4.1.25
   Maltose + Maltopentaose -> D-Glucose + Maltohexaose  (cytosol)
   Genes: k141_47_166 or k141_55_55

70. Maltodextrin glucosidase (maltopentaose) (MLTG3), EC 3.2.1.20, 3.2.1.74
   H2O + Maltopentaose -> D-Glucose + Maltotetraose  (cytosol)
   Genes: k141_3_3 or k141_41_28

71. Amylomaltase (maltotetraose) (AMALT2), EC 2.4.1.25
   Maltose + Maltotetraose -> D-Glucose + Maltopentaose  (cytosol)
   Genes: k141_47_166 or k141_55_55

72. Maltodextrin glucosidase (maltotetraose) (MLTG2)
   H2O + Maltotetraose -> D-Glucose + Maltotriose  (cytosol)
   Genes: k141_3_3 or k141_41_28

73. Amylomaltase (maltotriose) (AMALT1), EC 2.4.1.25
   Maltose + Maltotriose -> D-Glucose + Maltotetraose  (cytosol)
   Genes: k141_47_166 or k141_55_55

74. Maltodextrin glucosidase (maltotriose) (MLTG1), EC 3.2.1.20
   H2O + Maltotriose -> D-Glucose + Maltose  (cytosol)
   Genes: k141_26_90 or k141_3_3 or k141_41_28

75. Maltose trehalose isomerase (MTI), EC 5.4.99.16
   Trehalose <-> Maltose  (cytosol)
   Genes: k141_3_3 or k141_3_5 or k141_55_57

76. UDPglucose 4-epimerase (UDPG4E), EC 5.1.3.2
   UDPglucose <-> UDPgalactose  (cytosol)
   Genes: k141_40_2 or k141_47_65 or k141_47_92

77. Galactitol-1-phosphate dehydrogenase (GLTPD), EC 1.1.1.251
   Galactitol 1-phosphate + Nicotinamide adenine dinucleotide <-> H+ + Nicotinamide adenine dinucleotide - reduced + D-Tagatose 6-phosphate  (cytosol)
   Genes: k141_47_162 or k141_53_66

78. 3-hydroxyadipyl-CoA dehydrogenase (NAD+) (HADPCOADH3), EC 1.1.1.157, 1.1.1.35
   (3S)-3-Hydroxyadipyl-CoA + Nicotinamide adenine dinucleotide <-> H+ + Nicotinamide adenine dinucleotide - reduced + 3-Oxoadipyl-CoA  (cytosol)
   Genes: k141_26_91

79. Hydroxypyruvate reductase (NADH) (HPYRRx), EC 1.1.1.26, 1.1.1.29, 1.1.1.81
   H+ + Hydroxypyruvate + Nicotinamide adenine dinucleotide - reduced -> (R)-Glycerate + Nicotinamide adenine dinucleotide  (cytosol)
   Genes: k141_21_24 or k141_21_29 or k141_26_68

80. Hydroxypyruvate reductase (NADPH) (HPYRRy), EC 1.1.1.79, 1.1.1.81
   H+ + Hydroxypyruvate + Nicotinamide adenine dinucleotide phosphate - reduced -> (R)-Glycerate + Nicotinamide adenine dinucleotide phosphate  (cytosol)
   Genes: k141_21_24 or k141_26_68

81. B-galactosidase (LACZ), EC 3.2.1.108, 3.2.1.23
   H2O + Lactose -> D-Galactose + D-Glucose  (cytosol)
   Genes: k141_16_51 or k141_52_42 or k141_53_179

82. B-galactosidase (LACZpp), EC 3.2.1.108, 3.2.1.23
   H2O + Lactose -> D-Galactose + D-Glucose  (periplasm)
   Genes: k141_16_29

83. Malate decarboxylating oxidoreductase (decarboxylating) (MALDDH), EC 1.1.1.83
   D-Malate + Nicotinamide adenine dinucleotide -> CO2 + Nicotinamide adenine dinucleotide - reduced + Pyruvate  (cytosol)
   Genes: k141_40_20

84. 3-Methylbutanoyl-CoA:(acceptor) 2,3-oxidoreductase (MBCOAi), EC 1.3.8.4, 1.3.8.7, 1.3.99.10
   Flavin adenine dinucleotide oxidized + Isovaleryl-CoA <-> 3-Methylbut-2-enoyl-CoA + Flavin adenine dinucleotide reduced  (cytosol)

85. 2-methylcitrate dehydratase (MCITD), EC 4.2.1.79
   2-Methylcitrate -> Cis-2-Methylaconitate + H2O  (cytosol)

86. 2-methylisocitrate dehydratase (MICITDr), EC 4.2.1.99
   Cis-2-Methylaconitate + H2O <-> Methylisocitrate  (cytosol)
   Genes: k141_65_106

87. Methylmalonyl-CoA decarboxylase (MMCD), EC 4.1.1.41, 4.1.1.9
   H+ + (S)-Methylmalonyl-CoA -> CO2 + Propanoyl-CoA  (cytosol)
   Genes: k141_47_205

88. Phosphate acetyltransferase (PTA2), EC 2.3.1.222, 2.3.1.8
   Phosphate + Propanoyl-CoA -> Coenzyme A + Propanoyl phosphate  (cytosol)
   Genes: k141_53_185

89. Propionate kinase (PPAKr), EC 2.7.2.15
   ADP + Propanoyl phosphate <-> ATP + Propionate (n-C3:0)  (cytosol)
   Genes: k141_53_184

90. 2-Oxobutanoate formate lyase (OBTFL), EC 2.3.1.54
   2-Oxobutanoate + Coenzyme A -> Formate + Propanoyl-CoA  (cytosol)
   Genes: k141_1_12 or (k141_1_11 and k141_1_12)

91. Phosphoglycolate phosphatase (PGLYCP), EC 3.1.3.18
   2-Phosphoglycolate + H2O -> Glycolate + Phosphate  (cytosol)
   Genes: k141_53_117 or k141_55_40

92. Phosphomannomutase (PMANM), EC 5.4.2.8
   D-Mannose 1-phosphate <-> D-Mannose 6-phosphate  (cytosol)
   Genes: k141_41_74 or k141_47_105 or k141_52_23

93. Mannose 6-phosphate phosphatase (MN6PP)
   H2O + D-Mannose 6-phosphate -> D-Mannose + Phosphate  (cytosol)
   Genes: k141_53_117 or k141_69_62

94. Hexokinase (D-mannose:ATP) (HEX4), EC 2.7.1.1, 2.7.1.7
   ATP + D-Mannose -> ADP + H+ + D-Mannose 6-phosphate  (cytosol)
   Genes: k141_21_3 or k141_47_46

95. Propane-1,2-diol:NADP+ 1-oxidoreductase (PPDOy), EC 1.1.1
   H+ + D-Lactaldehyde + Nicotinamide adenine dinucleotide phosphate - reduced -> (R)-Propane-1,2-diol + Nicotinamide adenine dinucleotide phosphate  (cytosol)
   Genes: k141_21_45 or k141_69_57

96. Ribulose-5-Phosphate Phosphatase (RU5PP)
   H2O + D-Ribulose 5-phosphate -> Phosphate + D-Ribulose  (cytosol)
   Genes: k141_53_117

97. Sucrose hydrolyzing enzyme (SUCR), EC 2.4.1.10, 2.4.1.4, 2.4.1.9, 3.2.1.10, 3.2.1.20, 3.2.1.26, 3.2.1.48
   H2O + Sucrose -> D-Fructose + D-Glucose  (cytosol)
   Genes: k141_26_135 or k141_3_3

98. Trehalose-6-phosphate hydrolase (TRE6PH), EC 3.2.1.122, 3.2.1.93
   H2O + Alpha,alpha'-Trehalose 6-phosphate -> D-Glucose 6-phosphate + D-Glucose  (cytosol)
   Genes: k141_3_3

99. Uridine hydrolase (URIH), EC 3.2.2.3
   H2O + Uridine -> D-Ribose + Uracil  (cytosol)
   Genes: k141_16_57

100. Xylose isomerase (XYLI1), EC 5.3.1.5
   D-Xylose <-> D-Xylulose  (cytosol)
   Genes: k141_47_33

101. Xylulokinase (XYLK), EC 2.7.1.17
   ATP + D-Xylulose -> ADP + H+ + D-Xylulose 5-phosphate  (cytosol)
   Genes: k141_21_44 or k141_47_20 or k141_63_23

102. Gamma-glutamyl-gamma aminobutyric acid dehydrogenase (GGGABADr), EC 1.2.1.-
   Gamma-glutamyl-gamma-butyraldehyde + H2O + Nicotinamide adenine dinucleotide phosphate <-> Gamma-glutamyl-gamma aminobutyric acid + 2 H+ + Nicotinamide adenine dinucleotide phosphate - reduced  (cytosol)

103. Gamma-glutamyl-gamma-aminobutyric acid hydrolase (GGGABAH), EC 3.5.1.94
   Gamma-glutamyl-gamma aminobutyric acid + H2O -> 4-Aminobutanoate + L-Glutamate  (cytosol)
   Genes: k141_63_20

104. Gamma glutamyl putrescine synthase (GGPTRCS), EC 6.3.1.11
   ATP + L-Glutamate + Putrescine -> ADP + Gamma-glutamyl-putrescine + H+ + Phosphate  (cytosol)
   Genes: k141_21_35

105. Gamma glutamyl putrescine oxidase (GGPTRCO)
   Gamma-glutamyl-putrescine + H2O + O2 -> Gamma-glutamyl-gamma-butyraldehyde + Hydrogen peroxide + Ammonium  (cytosol)

Genes: k141_28_69, k141_52_17, k141_26_68, k141_22_5, k141_16_57, k141_26_132, k141_70_24, k141_65_157, k141_47_158, k141_47_63, k141_69_57, k141_47_154, k141_53_66, k141_53_31, k141_26_11, k141_47_166, k141_55_55, k141_47_19, k141_47_46, k141_63_21, k141_26_36, k141_28_70, k141_21_45, k141_63_5, k141_16_59, k141_65_70, k141_53_117, k141_69_62, k141_63_22, k141_26_135, k141_68_4, k141_65_158, k141_40_28, k141_3_17, k141_63_20, k141_21_35, k141_47_162, k141_21_44, k141_19_12, k141_63_23, k141_55_40, k141_26_91, k141_21_3, k141_21_5, k141_47_44, k141_21_24, k141_21_29, k141_16_51, k141_52_42, k141_53_179, k141_16_29, k141_40_20, k141_12_2, k141_50_65, k141_65_106, k141_26_90, k141_3_3, k141_41_28, k141_8_26, k141_47_205, k141_3_5, k141_55_57, k141_1_12, k141_1_11, k141_47_105, k141_52_23, k141_41_74, k141_53_184, k141_53_185, k141_31_12, k141_40_2, k141_47_65, k141_47_92, k141_40_27, k141_47_33, k141_47_20